One subsystem of ModelinRefCondition_thmpp (SystemsBioinformatics/cbmpy), a genome-scale metabolic model of an organism or community that the file does not name: 4 reactions.
The model file names no subsystems; reactions are grouped by the subsystem or pathway that their identifiers have in BiGG, VMH, KEGG or MetaCyc, so a group may be only a fragment of its pathway.

reaction | equation | compartment | EC | gene rule | PMID
cob(II)yrinic acid a,c-diamide reductase | NADH + 2 Cob(II)yrinate a,c diamide → H+ + NAD+ + 2 Cob(I)yrinate a,c diamide | cytosol | - | - | -
phosphopantothenate-cysteine ligase | CTP + L-Cysteine + D-4'-Phosphopantothenate → H+ + Phosphate + CDP + N-((R)-4-Phosphopantothenoyl)-L-cysteine | cytosol | 6.3.2.5 | - | -
adenosylcobinamide-phosphate synthase | ATP + Adenosyl cobyrinate hexaamide, Adenosylcobyric acid + D-1-Aminopropan-2-ol O-phosphate → ADP + H+ + Adenosyl cobinamide phosphate + Phosphate | cytosol | 6.3.1.10 | - | -
adenosylcobinamide-phosphate synthase | ATP + Adenosyl cobyrinate hexaamide, Adenosylcobyric acid + 1-Aminopropan-2-ol → ADP + H+ + Phosphate + Adenosyl cobinamide | cytosol | 6.3.1.10 | - | -

Subsystem: Vitamins and Cofactor Biosynthesis